streptomycin biosynthesis in an organism or community that the file does not name
Subsystem of C_acetobutylicum (DriesClose/Validation-PaRMMoSaHN), a genome-scale metabolic model of an organism or community that the file does not name. It holds 5 reactions and 2 genes.

1. alpha-D-Glucose 1-phosphate 1,6-phosphomutase, EC 5.4.2.2, 2.7.5.1
   Glucose-1-phosphate <-> D-glucose-6-phosphate  (cytosol)
   Genes: BCPNCO_11940

2. D-Ribose 1,5-phosphomutase, EC 5.4.2.7, 2.7.5.6
   Ribose 1-phosphate <-> ribose-5-phosphate  (cytosol)
   Genes: BCPNCO_10615 or BCPNCO_11940

3. alpha-D-Hexose 1-phosphate 1,6-phosphomutase, EC 5.4.2.2, 2.7.5.1
   alpha-D-Hexose 1-phosphate <-> alpha-D-Hexose 6-phosphate  (cytosol)
   Genes: BCPNCO_11940

4. alpha-D-glucose 1,6-phosphomutase, EC 5.4.2.2, 2.7.5.1
   Glucose-1-phosphate <-> beta-D-Glucose 6-phosphate  (cytosol)
   Genes: BCPNCO_11940

5. D-Ribose 1,5-phosphomutase, EC 5.4.2.7, 2.7.5.6
   Ribose 1-phosphate <-> alpha-D-Ribose 5-phosphate  (cytosol)
   Genes: BCPNCO_10615 or BCPNCO_11940

Genes: BCPNCO_11940, BCPNCO_10615